Propanoate metabolism in an organism or community that the file does not name
Subsystem of TBE6-bin-01_model_KBase_model (celawson87/reverseEcology), a genome-scale metabolic model of an organism or community that the file does not name. It holds 7 reactions and 4 genes.
The model file names no subsystems; reactions are grouped by the subsystem or pathway that their identifiers have in BiGG, VMH, KEGG or MetaCyc, so a group may be only a fragment of its pathway.

- Pyruvate + D-methylmalonyl-CoA <=> Oxaloacetate + Propionyl-CoA in the cytosol_0. (S)-2-Methyl-3-oxopropanoyl-CoA:pyruvate carboxyltransferase (EC 2.1.3.1), encoded by TBE6-bin-01.genome.CDS.2342.
- Pyruvate + Malonyl-CoA <=> Acetyl-CoA + Oxaloacetate in the cytosol_0. Malonyl CoA pyruvate carboxytransferase (EC 2.1.3.1), encoded by TBE6-bin-01.genome.CDS.2342.
- ATP + CoA + Propionate <=> ADP + Phosphate + Propionyl-CoA in the cytosol_0. Propanoate:CoA ligase (ADP-forming) (EC 6.2.1.13), encoded by TBE6-bin-01.genome.CDS.2321.
- NADP + CoA + 3-Oxopropanoate <=> NADPH + H+ + Malonyl-CoA in the cytosol_0. 3 oxopropanoate NADP oxidoreductase CoA malonylating (EC 1.2.1.-, 1.2.1.18, 1.2.1.75), encoded by TBE6-bin-01.genome.CDS.2374.
- PPi + Propionyladenylate => ATP + Propionate in the cytosol_0. ATP propanoate adenylyltransferase (EC 6.2.1.1, 6.2.1.17), encoded by TBE6-bin-01.genome.CDS.2321.
- CoA + Propionyladenylate => AMP + H+ + Propionyl-CoA in the cytosol_0. Propionyladenylate CoA propionyltransferase (EC 6.2.1.1, 6.2.1.17), encoded by TBE6-bin-01.genome.CDS.2321.
- NAD + 2-Hydroxybutyrate <=> NADH + H+ + 2-Oxobutyrate in the cytosol_0. 2-Hydroxybutyrate:NAD+ oxidoreductase (EC 1.1.1.27), encoded by TBE6-bin-01.genome.CDS.2004.